Keratan sulfate degradation in Homo sapiens
Subsystem of blankName (saracardoso/Metabolic_Models), a genome-scale metabolic model of Homo sapiens. It holds 76 reactions and 13 genes.

- H2O + keratan sulfate I → 6-deoxy-L-galactose + keratan sulfate I, degradation product 1 in the extracellular. MAR07373 (EC 3.2.1.51), encoded by FUCA2 or FUCA1. Closed in the default model.
- H2O + keratan sulfate I → 6-deoxy-L-galactose + keratan sulfate I, degradation product 1 in the lysosome. MAR07375 (EC 3.2.1.51), encoded by FUCA2 or FUCA1.
- H2O + keratan sulfate I, degradation product 1 → [protein]-L-asparagine + keratan sulfate I, degradation product 2 in the lysosome. MAR07376 (EC 3.5.1.26), encoded by AGA.
- H2O + keratan sulfate I, degradation product 2 → keratan sulfate I, degradation product 3 + N-acetylglucosamine in the lysosome. MAR07377 (EC 3.2.1.96), encoded by ENGASE.
- H2O + keratan sulfate I, degradation product 3 → keratan sulfate I, degradation product 4 + N-acetylneuraminate in the lysosome. MAR07378 (EC 3.1.6.4, 3.2.1.18, 3.2.1.23, 3.4.16.5), encoded by CTSA and GALNS and GLB1 and NEU1.
- H2O + keratan sulfate I, degradation product 4 → H+ + keratan sulfate I, degradation product 5 + sulfate in the lysosome. MAR07379 (EC 3.1.6.4, 3.2.1.18, 3.2.1.23, 3.4.16.5), encoded by CTSA and GALNS and GLB1 and NEU1.
- 2 H2O + keratan sulfate I, degradation product 5 → 2 galactose + keratan sulfate I, degradation product 6 in the lysosome. MAR07380 (EC 3.1.6.4, 3.2.1.18, 3.2.1.23, 3.4.16.5), encoded by CTSA and GALNS and GLB1 and NEU1.
- H2O + keratan sulfate I, degradation product 6 → H+ + keratan sulfate I, degradation product 7 + sulfate in the lysosome. MAR07381 (EC 3.1.6.14), encoded by GNS.
- 2 H2O + keratan sulfate I, degradation product 7 → keratan sulfate I, degradation product 8 + 2 N-acetylglucosamine in the lysosome. MAR07383 (EC 3.2.1.52), encoded by HEXB or HEXD or HEXA.
- H2O + keratan sulfate I, degradation product 8 → galactose + keratan sulfate I, degradation product 9 in the lysosome. MAR07384 (EC 3.1.6.4, 3.2.1.18, 3.2.1.23, 3.4.16.5), encoded by CTSA and GALNS and GLB1 and NEU1.
- H2O + keratan sulfate I, degradation product 9 → H+ + keratan sulfate I, degradation product 10 + sulfate in the lysosome. MAR07385 (EC 3.1.6.14), encoded by GNS.
- H2O + keratan sulfate I, degradation product 10 → keratan sulfate I, degradation product 11 + N-acetylglucosamine in the lysosome. MAR07386 (EC 3.2.1.52), encoded by HEXB or HEXD or HEXA.
- H2O + keratan sulfate I, degradation product 11 → galactose + keratan sulfate I, degradation product 12 in the lysosome. MAR07388 (EC 3.1.6.4, 3.2.1.18, 3.2.1.23, 3.4.16.5), encoded by CTSA and GALNS and GLB1 and NEU1.
- H2O + keratan sulfate I, degradation product 12 → H+ + keratan sulfate I, degradation product 13 + sulfate in the lysosome. MAR07389 (EC 3.1.6.14), encoded by GNS.
- H2O + keratan sulfate I, degradation product 13 → keratan sulfate I, degradation product 14 + N-acetylglucosamine in the lysosome. MAR07390 (EC 3.2.1.52), encoded by HEXB or HEXD or HEXA.
- H2O + keratan sulfate I, degradation product 14 → galactose + keratan sulfate I, degradation product 15 in the lysosome. MAR07392 (EC 3.1.6.4, 3.2.1.18, 3.2.1.23, 3.4.16.5), encoded by CTSA and GALNS and GLB1 and NEU1.
- H2O + keratan sulfate I, degradation product 15 → H+ + keratan sulfate I, degradation product 16 + sulfate in the lysosome. MAR07393 (EC 3.1.6.14), encoded by GNS.
- H2O + keratan sulfate I, degradation product 16 → keratan sulfate I, degradation product 17 + N-acetylglucosamine in the lysosome. MAR07394 (EC 3.2.1.52), encoded by HEXB or HEXD or HEXA.
- H2O + keratan sulfate I, degradation product 17 → galactose + keratan sulfate I, degradation product 18 in the lysosome. MAR07396 (EC 3.1.6.4, 3.2.1.18, 3.2.1.23, 3.4.16.5), encoded by CTSA and GALNS and GLB1 and NEU1.
- H2O + keratan sulfate I, degradation product 18 → H+ + keratan sulfate I, degradation product 19 + sulfate in the lysosome. MAR07397 (EC 3.1.6.14), encoded by GNS.
- H2O + keratan sulfate I, degradation product 19 → keratan sulfate I, degradation product 20 + N-acetylglucosamine in the lysosome. MAR07399 (EC 3.2.1.52), encoded by HEXB or HEXD or HEXA.
- H2O + keratan sulfate I, degradation product 20 → galactose + keratan sulfate I, degradation product 21 in the lysosome. MAR07400 (EC 3.1.6.4, 3.2.1.18, 3.2.1.23, 3.4.16.5), encoded by CTSA and GALNS and GLB1 and NEU1.
- H2O + keratan sulfate I, degradation product 21 → H+ + keratan sulfate I, degradation product 22 + sulfate in the lysosome. MAR07401 (EC 3.1.6.14), encoded by GNS.
- H2O + keratan sulfate I, degradation product 22 → keratan sulfate I, degradation product 23 + N-acetylglucosamine in the lysosome. MAR07402 (EC 3.2.1.52), encoded by HEXB or HEXD or HEXA.
- H2O + keratan sulfate I, degradation product 23 → galactose + keratan sulfate I, degradation product 24 in the lysosome. MAR07404 (EC 3.1.6.4, 3.2.1.18, 3.2.1.23, 3.4.16.5), encoded by CTSA and GALNS and GLB1 and NEU1.
- H2O + keratan sulfate I, degradation product 24 → H+ + keratan sulfate I, degradation product 25 + sulfate in the lysosome. MAR07405 (EC 3.1.6.14), encoded by GNS.
- H2O + keratan sulfate I, degradation product 25 → keratan sulfate I, degradation product 26 + N-acetylglucosamine in the lysosome. MAR07406 (EC 3.2.1.52), encoded by HEXB or HEXD or HEXA.
- H2O + keratan sulfate I, degradation product 26 → galactose + keratan sulfate I, degradation product 27 in the lysosome. MAR07408 (EC 3.1.6.4, 3.2.1.18, 3.2.1.23, 3.4.16.5), encoded by CTSA and GALNS and GLB1 and NEU1.
- H2O + keratan sulfate I, degradation product 27 → H+ + keratan sulfate I, degradation product 28 + sulfate in the lysosome. MAR07409 (EC 3.1.6.14), encoded by GNS.
- H2O + keratan sulfate I, degradation product 28 → keratan sulfate I, degradation product 29 + N-acetylglucosamine in the lysosome. MAR07410 (EC 3.2.1.52), encoded by HEXB or HEXD or HEXA.
- H2O + keratan sulfate I, degradation product 29 → galactose + keratan sulfate I, degradation product 30 in the lysosome. MAR07412 (EC 3.1.6.4, 3.2.1.18, 3.2.1.23, 3.4.16.5), encoded by CTSA and GALNS and GLB1 and NEU1.
- H2O + keratan sulfate I, degradation product 30 → H+ + keratan sulfate I, degradation product 31 + sulfate in the lysosome. MAR07413 (EC 3.1.6.14), encoded by GNS.
- H2O + keratan sulfate I, degradation product 31 → keratan sulfate I, degradation product 32 + N-acetylglucosamine in the lysosome. MAR07414 (EC 3.2.1.52), encoded by HEXB or HEXD or HEXA.
- H2O + keratan sulfate I, degradation product 32 → galactose + keratan sulfate I, degradation product 33 in the lysosome. MAR07416 (EC 3.1.6.4, 3.2.1.18, 3.2.1.23, 3.4.16.5), encoded by CTSA and GALNS and GLB1 and NEU1.
- H2O + keratan sulfate I, degradation product 33 → H+ + keratan sulfate I, degradation product 34 + sulfate in the lysosome. MAR07417 (EC 3.1.6.14), encoded by GNS.
- H2O + keratan sulfate I, degradation product 34 → keratan sulfate I, degradation product 35 + N-acetylglucosamine in the lysosome. MAR07419 (EC 3.2.1.52), encoded by HEXB or HEXD or HEXA.
- H2O + keratan sulfate I, degradation product 35 → galactose + keratan sulfate I, degradation product 36 in the lysosome. MAR07420 (EC 3.1.6.4, 3.2.1.18, 3.2.1.23, 3.4.16.5), encoded by CTSA and GALNS and GLB1 and NEU1.
- H2O + keratan sulfate I, degradation product 36 → H+ + keratan sulfate I, degradation product 37 + sulfate in the lysosome. MAR07421 (EC 3.1.6.14), encoded by GNS.
- H2O + keratan sulfate I, degradation product 37 → keratan sulfate I, degradation product 38 + N-acetylglucosamine in the lysosome. MAR07422 (EC 3.2.1.52), encoded by HEXB or HEXD or HEXA.
- H2O + keratan sulfate I, degradation product 38 → galactose + keratan sulfate I, degradation product 39 in the lysosome. MAR07424 (EC 3.1.6.4, 3.2.1.18, 3.2.1.23, 3.4.16.5), encoded by CTSA and GALNS and GLB1 and NEU1.
- H2O + keratan sulfate I, degradation product 39 → keratan sulfate I, degradation product 40 + N-acetylglucosamine in the lysosome. MAR07425 (EC 3.2.1.52), encoded by HEXB or HEXD or HEXA.
- H2O + keratan sulfate I, degradation product 40 → galactose + keratan sulfate I, degradation product 41 in the lysosome. MAR07426 (EC 3.1.6.4, 3.2.1.18, 3.2.1.23, 3.4.16.5), encoded by CTSA and GALNS and GLB1 and NEU1.
- H2O + keratan sulfate I, degradation product 41 → (alpha-D-mannosyl)2-beta-D-mannosyl-N-acetylglucosamine + N-acetylglucosamine in the lysosome. MAR07427 (EC 3.2.1.52), encoded by HEXB or HEXD or HEXA.
- 2 H2O + keratan sulfate I, degradation product 36 → H+ + keratan sulfate I, degradation product 38 + N-acetylglucosamine + sulfate in the lysosome. MAR07423 (EC 3.2.1.52), encoded by HEXB or HEXD or HEXA.
- 2 H2O + keratan sulfate I, degradation product 33 → H+ + keratan sulfate I, degradation product 35 + N-acetylglucosamine + sulfate in the lysosome. MAR07418 (EC 3.2.1.52), encoded by HEXB or HEXD or HEXA.
- 2 H2O + keratan sulfate I, degradation product 30 → H+ + keratan sulfate I, degradation product 32 + N-acetylglucosamine + sulfate in the lysosome. MAR07415 (EC 3.2.1.52), encoded by HEXB or HEXD or HEXA.
- 2 H2O + keratan sulfate I, degradation product 27 → H+ + keratan sulfate I, degradation product 29 + N-acetylglucosamine + sulfate in the lysosome. MAR07411 (EC 3.2.1.52), encoded by HEXB or HEXD or HEXA.
- 2 H2O + keratan sulfate I, degradation product 24 → H+ + keratan sulfate I, degradation product 26 + N-acetylglucosamine + sulfate in the lysosome. MAR07407 (EC 3.2.1.52), encoded by HEXB or HEXD or HEXA.
- 2 H2O + keratan sulfate I, degradation product 21 → H+ + keratan sulfate I, degradation product 23 + N-acetylglucosamine + sulfate in the lysosome. MAR07403 (EC 3.2.1.52), encoded by HEXB or HEXD or HEXA.
- 2 H2O + keratan sulfate I, degradation product 18 → H+ + keratan sulfate I, degradation product 20 + N-acetylglucosamine + sulfate in the lysosome. MAR07398 (EC 3.2.1.52), encoded by HEXB or HEXD or HEXA.
- 2 H2O + keratan sulfate I, degradation product 15 → H+ + keratan sulfate I, degradation product 17 + N-acetylglucosamine + sulfate in the lysosome. MAR07395 (EC 3.2.1.52), encoded by HEXB or HEXD or HEXA.
- 2 H2O + keratan sulfate I, degradation product 12 → H+ + keratan sulfate I, degradation product 14 + N-acetylglucosamine + sulfate in the lysosome. MAR07391 (EC 3.2.1.52), encoded by HEXB or HEXD or HEXA.
- 2 H2O + keratan sulfate I, degradation product 9 → H+ + keratan sulfate I, degradation product 11 + N-acetylglucosamine + sulfate in the lysosome. MAR07387 (EC 3.2.1.52), encoded by HEXB or HEXD or HEXA.
- 3 H2O + keratan sulfate I, degradation product 6 → H+ + keratan sulfate I, degradation product 8 + 2 N-acetylglucosamine + sulfate in the lysosome. MAR07382 (EC 3.2.1.52), encoded by HEXB or HEXD or HEXA.
- H2O + keratan sulfate II (core 2-linked) → keratan sulfate II (core 2-linked), degradation product 1 + N-acetylneuraminate in the lysosome. MAR07455 (EC 3.1.6.4, 3.2.1.18, 3.2.1.23, 3.4.16.5), encoded by CTSA and GALNS and GLB1 and NEU1.
- H2O + keratan sulfate II (core 2-linked), degradation product 1 → H+ + keratan sulfate II (core 2-linked), degradation product 2 + sulfate in the lysosome. MAR07456 (EC 3.1.6.4, 3.2.1.18, 3.2.1.23, 3.4.16.5), encoded by CTSA and GALNS and GLB1 and NEU1.
- 2 H2O + keratan sulfate II (core 2-linked), degradation product 2 → 2 galactose + keratan sulfate II (core 2-linked), degradation product 3 in the lysosome. MAR07457 (EC 3.1.6.4, 3.2.1.18, 3.2.1.23, 3.4.16.5), encoded by CTSA and GALNS and GLB1 and NEU1.
- H2O + keratan sulfate II (core 2-linked), degradation product 3 → H+ + keratan sulfate II (core 2-linked), degradation product 4 + sulfate in the lysosome. MAR07458 (EC 3.1.6.14), encoded by GNS.
- H2O + keratan sulfate II (core 2-linked), degradation product 4 → keratan sulfate II (core 2-linked), degradation product 5 + N-acetylglucosamine in the lysosome. MAR07460 (EC 3.2.1.52), encoded by HEXB or HEXD or HEXA.
- H2O + keratan sulfate II (core 2-linked), degradation product 5 → galactose + keratan sulfate II (core 2-linked), degradation product 6 in the lysosome. MAR07461 (EC 3.1.6.4, 3.2.1.18, 3.2.1.23, 3.4.16.5), encoded by CTSA and GALNS and GLB1 and NEU1.
- 2 H2O + keratan sulfate II (core 2-linked), degradation product 6 → H+ + keratan sulfate II (core 2-linked), degradation product 8 + N-acetylglucosamine + sulfate in the lysosome. MAR07462 (EC 3.2.1.52), encoded by HEXB or HEXD or HEXA.
- H2O + keratan sulfate II (core 2-linked), degradation product 8 → galactose + keratan sulfate II (core 2-linked), degradation product 9 in the lysosome. MAR07465 (EC 3.1.6.4, 3.2.1.18, 3.2.1.23, 3.4.16.5), encoded by CTSA and GALNS and GLB1 and NEU1.
- H2O + keratan sulfate II (core 2-linked), degradation product 9 → F1alpha + N-acetylglucosamine in the lysosome. MAR07466 (EC 3.2.1.52), encoded by HEXB or HEXD or HEXA.
- F1alpha + H2O → core 6 + galactose in the lysosome. MAR07467 (EC 3.1.6.4, 3.2.1.18, 3.2.1.23, 3.4.16.5), encoded by CTSA and GALNS and GLB1 and NEU1.
- core 6 + H2O → N-acetylglucosamine + Tn-antigen in the lysosome. MAR07468, no gene assigned.
- H+ + Tn-antigen + UDP → [protein]-L-serine + UDP-N-acetyl-D-galactosamine in the lysosome. MAR07469 (EC 3.2.1.49), encoded by NAGA.
- H+ + Tn-antigen + UDP → UDP-N-acetyl-D-galactosamine + Protein-Linked Serine Or Threonine Residue (O-Glycosylation Site) in the lysosome. N-Acetylgalactosaminidase, Alpha- (EC 3.2.1.49), encoded by NAGA. PMID 2174888, 2551294.
- H2O + keratan sulfate II (core 2-linked), degradation product 6 → H+ + keratan sulfate II (core 2-linked), degradation product 7 + sulfate in the lysosome. MAR07463 (EC 3.1.6.14), encoded by GNS.
- H2O + keratan sulfate II (core 2-linked), degradation product 7 → keratan sulfate II (core 2-linked), degradation product 8 + N-acetylglucosamine in the lysosome. MAR07464 (EC 3.2.1.52), encoded by HEXB or HEXD or HEXA.
- 2 H2O + keratan sulfate II (core 2-linked), degradation product 3 → H+ + keratan sulfate II (core 2-linked), degradation product 5 + N-acetylglucosamine + sulfate in the lysosome. MAR07459 (EC 3.2.1.52), encoded by HEXB or HEXD or HEXA.
- H2O + keratan sulfate II (core 4-linked) → keratan sulfate II (core 4-linked), degradation product 1 + N-acetylneuraminate in the lysosome. MAR07484 (EC 3.1.6.4, 3.2.1.18, 3.2.1.23, 3.4.16.5), encoded by CTSA and GALNS and GLB1 and NEU1.
- H2O + keratan sulfate II (core 4-linked), degradation product 1 → H+ + keratan sulfate II (core 4-linked), degradation product 2 + sulfate in the lysosome. MAR07485 (EC 3.1.6.4, 3.2.1.18, 3.2.1.23, 3.4.16.5), encoded by CTSA and GALNS and GLB1 and NEU1.
- 2 H2O + keratan sulfate II (core 4-linked), degradation product 2 → 2 galactose + keratan sulfate II (core 4-linked), degradation product 3 in the lysosome. MAR07486 (EC 3.1.6.4, 3.2.1.18, 3.2.1.23, 3.4.16.5), encoded by CTSA and GALNS and GLB1 and NEU1.
- H2O + keratan sulfate II (core 4-linked), degradation product 3 → H+ + keratan sulfate II (core 4-linked), degradation product 4 + sulfate in the lysosome. MAR07487 (EC 3.1.6.14), encoded by GNS.
- 2 H2O + keratan sulfate II (core 4-linked), degradation product 4 → keratan sulfate II (core 2-linked), degradation product 5 + 2 N-acetylglucosamine in the lysosome. MAR07489 (EC 3.2.1.52), encoded by HEXB or HEXD or HEXA.
- 3 H2O + keratan sulfate II (core 4-linked), degradation product 3 → H+ + keratan sulfate II (core 2-linked), degradation product 5 + 2 N-acetylglucosamine + sulfate in the lysosome. MAR07488 (EC 3.2.1.52), encoded by HEXB or HEXD or HEXA.